Tryptophan metabolism in Actinobacillus pleuropneumoniae serovar 5b str. L20
Subsystem of Actinobacillus pleuropneumoniae L20 (Tharos-ux/miscoto_tp), a genome-scale metabolic model of Actinobacillus pleuropneumoniae serovar 5b str. L20. It holds 12 reactions and 8 genes.

1. 5-Hydroxy-L-tryptophan decarboxy-lyase (5HLTDL), EC 4.1.1.28
   H+ + 5-hydroxy-L-tryptophan → CO2 + serotonin(1+)  (cytosol)
   Genes: g.1403.peg.1912

2. 5-Hydroxykynurenamine decarboxy-lyase (5HXKYNDCL), EC 4.1.1.28
   H+ + 5-hydroxykynurenine → CO2 + 5-Hydroxykynurenamine  (cytosol)
   Genes: g.1403.peg.1912

3. acetyl-CoA C-acetyltransferase (ACACT1r), EC 2.3.1.9
   2 Acetyl-CoA ⇌ CoA + Acetoacetyl-CoA  (cytosol)
   Genes: g.1403.peg.2051 or g.1403.peg.2051

4. anthranilate synthase (ANS), EC 4.1.3.27
   chorismate + L-glutamine → H+ + L-glutamate(1-) + pyruvate + anthranilate  (cytosol)
   Genes: 416269.5.peg.1100 and 416269.5.peg.1101

5. anthranilate phosphoribosyltransferase (ANPRT), EC 2.4.2.18
   5-Phospho-alpha-D-ribose 1-diphosphate + anthranilate → Diphosphate + N-(5-Phospho-D-ribosyl)anthranilate  (cytosol)
   Genes: 416269.5.peg.1102

6. phosphoribosylanthranilate isomerase (PRAI), EC 5.3.1.24
   N-(5-Phospho-D-ribosyl)anthranilate ⇌ 1-(2-Carboxyphenylamino)-1-deoxy-D-ribulose 5-phosphate  (cytosol)
   Genes: 416269.5.peg.825

7. indole-3-glycerol-phosphate synthase (IGPS), EC 4.1.1.48
   H+ + 1-(2-Carboxyphenylamino)-1-deoxy-D-ribulose 5-phosphate → H2O + CO2 + C-(3-Indolyl)-glycerol 3-phosphate  (cytosol)
   Genes: 416269.5.peg.825

8. tryptophan synthase (indoleglycerol phosphate) (TRPS1), EC 4.2.1.20
   L-serine + C-(3-Indolyl)-glycerol 3-phosphate → H2O + Glyceraldehyde 3-phosphate + L-tryptophan  (cytosol)
   Genes: 416269.5.peg.456 and 416269.5.peg.457

9. (1S,2R)-1-C-(indol-3-yl)glycerol 3-phosphate (TRPS3r), EC 4.2.1.20
   C-(3-Indolyl)-glycerol 3-phosphate ⇌ Glyceraldehyde 3-phosphate + Indole  (cytosol)
   Genes: 416269.5.peg.456 and 416269.5.peg.457

10. Tryptophan synthase (indole), reversible (TRPS2r), EC 4.2.1.20
   L-serine + Indole ⇌ H2O + L-tryptophan  (cytosol)
   Genes: 416269.5.peg.456 and 416269.5.peg.457

11. L-Tryptophan decarboxy-lyase (LTDCL), EC 4.1.1.28
   H+ + L-tryptophan → CO2 + tryptaminium  (cytosol)
   Genes: g.1403.peg.1912

12. anthranilate synthase 2 (ANS2), EC 4.1.3.27
   Ammonium + chorismate → H2O + H+ + pyruvate + anthranilate  (cytosol)
   Genes: 416269.5.peg.1100 and 416269.5.peg.1101